Carbon metabolism - Vibrio cholerae O1 MJ-1236
KEGG pathway vcj01200
Organism: Vibrio cholerae O1 MJ-1236 (Prokaryotes > Bacteria > other Gammaproteobacteria > Vibrio)
Derived from the reference map by orthology, which does not show that the pathway is active here.
Class: Pathway map

Citrate cycle (TCA cycle, Krebs cycle) (module M00009, complete in this genome)
Step 1: Acetyl-CoA + Oxaloacetate <=> Citrate. Citrate + CoA <=> Acetyl-CoA + H2O + Oxaloacetate (R00351, EC 2.3.3.1, 2.3.3.5). Catalysed by citrate synthase: VCD_002275; 2-methylcitrate synthase: VCD_003002.
Step 2: Citrate => Isocitrate. Citrate <=> cis-Aconitate + H2O (R01325, EC 4.2.1.3). Catalysed by aconitate hydratase 2 / 2-methylisocitrate dehydratase: VCD_003805. Then: Isocitrate <=> cis-Aconitate + H2O (R01900, EC 4.2.1.3). Catalysed by aconitate hydratase 2 / 2-methylisocitrate dehydratase: VCD_003805. Alternatively: Citrate <=> Isocitrate (R01324, EC 4.2.1.3). Catalysed by aconitate hydratase 2 / 2-methylisocitrate dehydratase: VCD_003805.
Step 3: Isocitrate => 2-Oxoglutarate. Isocitrate + NADP+ <=> Oxalosuccinate + NADPH + H+ (R01899, EC 1.1.1.42). Catalysed by isocitrate dehydrogenase: VCD_003201. Then: Oxalosuccinate <=> 2-Oxoglutarate + CO2 (R00268, EC 1.1.1.42). Catalysed by isocitrate dehydrogenase: VCD_003201. Alternatively: Isocitrate + NADP+ <=> 2-Oxoglutarate + CO2 + NADPH + H+ (R00267, EC 1.1.1.42). Catalysed by isocitrate dehydrogenase: VCD_003201.
Step 4: 2-Oxoglutarate + Enzyme N6-(lipoyl)lysine => [Dihydrolipoyllysine-residue succinyltransferase] S-succinyldihydrolipoyllysine. 2-Oxoglutarate + Thiamin diphosphate <=> 3-Carboxy-1-hydroxypropyl-ThPP + CO2 (R00621, EC 1.2.4.2). Catalysed by 2-oxoglutarate dehydrogenase E1 component: VCD_002280. Then: 3-Carboxy-1-hydroxypropyl-ThPP + Enzyme N6-(lipoyl)lysine <=> [Dihydrolipoyllysine-residue succinyltransferase] S-succinyldihydrolipoyllysine + Thiamin diphosphate (R03316, EC 1.2.4.2). Catalysed by 2-oxoglutarate dehydrogenase E1 component: VCD_002280. Alternatively: 2-Oxoglutarate + Enzyme N6-(lipoyl)lysine <=> [Dihydrolipoyllysine-residue succinyltransferase] S-succinyldihydrolipoyllysine + CO2 (R01700, EC 1.2.4.2). Catalysed by 2-oxoglutarate dehydrogenase E1 component: VCD_002280.
Step 5: [Dihydrolipoyllysine-residue succinyltransferase] S-succinyldihydrolipoyllysine => Succinyl-CoA + Enzyme N6-(dihydrolipoyl)lysine. Succinyl-CoA + Enzyme N6-(dihydrolipoyl)lysine <=> CoA + [Dihydrolipoyllysine-residue succinyltransferase] S-succinyldihydrolipoyllysine (R02570, EC 2.3.1.61). Catalysed by 2-oxoglutarate dehydrogenase E2 component (dihydrolipoamide succinyltransferase): VCD_002281.
Step 6: Enzyme N6-(dihydrolipoyl)lysine => Enzyme N6-(lipoyl)lysine. Enzyme N6-(dihydrolipoyl)lysine + NAD+ <=> Enzyme N6-(lipoyl)lysine + NADH + H+ (R07618, EC 1.8.1.4). Catalysed by dihydrolipoyl dehydrogenase: VCD_001725, VCD_001943.
Step 7: Succinyl-CoA <=> Succinate. ATP + Succinate + CoA <=> ADP + Orthophosphate + Succinyl-CoA (R00405, EC 6.2.1.5). Catalysed by succinyl-CoA synthetase alpha subunit: VCD_002283; succinyl-CoA synthetase beta subunit: VCD_002282.
Step 8: Succinate <=> Fumarate. Quinone + Succinate <=> Hydroquinone + Fumarate (R02164, EC 1.3.5.1). Catalysed by succinate dehydrogenase flavoprotein subunit: VCD_002278; succinate dehydrogenase iron-sulfur subunit: VCD_002279; succinate dehydrogenase cytochrome b subunit: VCD_002276; succinate dehydrogenase membrane anchor subunit: VCD_002277; succinate dehydrogenase flavoprotein subunit: VCD_001710; succinate dehydrogenase iron-sulfur subunit: VCD_001709; succinate dehydrogenase subunit C: VCD_001708; succinate dehydrogenase subunit D: VCD_001707.
Step 9: Fumarate <=> (S)-Malate. (S)-Malate <=> Fumarate + H2O (R01082, EC 4.2.1.2). Catalysed by fumarate hydratase, class I: VCD_003032; fumarate hydratase, class II: VCD_002804.
Step 10: (S)-Malate <=> Oxaloacetate. (S)-Malate + NAD+ <=> Oxaloacetate + NADH + H+ (R00342, EC 1.1.1.37). Catalysed by malate dehydrogenase: VCD_001175.

Glycolysis, core module involving three-carbon compounds (module M00002, complete in this genome)
Step 1: Glycerone phosphate <=> D-Glyceraldehyde 3-phosphate. D-Glyceraldehyde 3-phosphate <=> Glycerone phosphate (R01015, EC 5.3.1.1). Catalysed by triosephosphate isomerase (TIM): VCD_001697.
Step 2: D-Glyceraldehyde 3-phosphate <=> 3-Phospho-D-glyceroyl phosphate. D-Glyceraldehyde 3-phosphate + Orthophosphate + NAD+ <=> 3-Phospho-D-glyceroyl phosphate + NADH + H+ (R01061, EC 1.2.1.12). Catalysed by glyceraldehyde 3-phosphate dehydrogenase (phosphorylating): VCD_000485, VCD_002367.
Step 3: 3-Phospho-D-glyceroyl phosphate <=> 3-Phospho-D-glycerate. ATP + 3-Phospho-D-glycerate <=> ADP + 3-Phospho-D-glyceroyl phosphate (R01512, EC 2.7.2.3). Catalysed by phosphoglycerate kinase: VCD_001128.
Step 4: 3-Phospho-D-glycerate <=> 2-Phospho-D-glycerate. 2-Phospho-D-glycerate <=> 3-Phospho-D-glycerate (R01518, EC 5.4.2.12). Catalysed by 2,3-bisphosphoglycerate-independent phosphoglycerate mutase: VCD_001288.
Step 5: 2-Phospho-D-glycerate <=> Phosphoenolpyruvate. 2-Phospho-D-glycerate <=> Phosphoenolpyruvate + H2O (R00658, EC 4.2.1.11). Catalysed by enolase 1/2/3: VCD_001907.
Step 6: Phosphoenolpyruvate => Pyruvate. ATP + Pyruvate <=> ADP + Phosphoenolpyruvate (R00200, EC 2.7.1.40). Catalysed by pyruvate kinase: VCD_000611, VCD_001121, VCD_002359.

Methylcitrate cycle (module M00982, complete in this genome)
Step 1: Oxaloacetate + Propanoyl-CoA <=> 2-Methylcitrate. 2-Methylcitrate + CoA <=> Propanoyl-CoA + Oxaloacetate + H2O (R00931, EC 2.3.3.5). Catalysed by 2-methylcitrate synthase: VCD_003002.
Step 2: 2-Methylcitrate => 2-Methyl-trans-aconitate. 2-Methylcitrate <=> 2-Methyl-trans-aconitate + H2O (R11263, EC 4.2.1.117). Catalysed by 2-methylcitrate dehydratase (2-methyl-trans-aconitate forming): VCD_003001.
Step 3: 2-Methyl-trans-aconitate <=> (Z)-But-2-ene-1,2,3-tricarboxylate (R11264, EC 5.3.3.-). Catalysed by 2-methylaconitate isomerase: VCD_003000.
Step 4: (Z)-But-2-ene-1,2,3-tricarboxylate <=> (2S,3R)-3-Hydroxybutane-1,2,3-tricarboxylate. (2S,3R)-3-Hydroxybutane-1,2,3-tricarboxylate <=> (Z)-But-2-ene-1,2,3-tricarboxylate + H2O (R04425, EC 4.2.1.99). Catalysed by aconitate hydratase 2 / 2-methylisocitrate dehydratase: VCD_003805.
Step 5: (2S,3R)-3-Hydroxybutane-1,2,3-tricarboxylate <=> Succinate. (2S,3R)-3-Hydroxybutane-1,2,3-tricarboxylate <=> Pyruvate + Succinate (R00409, EC 4.1.3.30). Catalysed by isocitrate/methylisocitrate lyase: VCD_003589; methylisocitrate lyase: VCD_003003.
Step 6: Succinate <=> Fumarate. Reaction R02164 (VCD_002278, VCD_002279, VCD_002276, VCD_002277, VCD_001710, VCD_001709, VCD_001708, VCD_001707), as in step 8 of module M00009.
Step 7: Fumarate <=> (S)-Malate. Reaction R01082 (VCD_003032, VCD_002804), as in step 9 of module M00009.
Step 8: (S)-Malate <=> Oxaloacetate. Reaction R00342 (VCD_001175), as in step 10 of module M00009.

Pentose phosphate pathway, oxidative phase, glucose-6P => ribulose-5P (module M00006, complete in this genome)
Step 1: beta-D-Glucose 6-phosphate => D-Glucono-1,5-lactone 6-phosphate. beta-D-Glucose 6-phosphate + NADP+ <=> D-Glucono-1,5-lactone 6-phosphate + NADPH + H+ (R02736, EC 1.1.1.363, 1.1.1.49). Catalysed by glucose-6-phosphate 1-dehydrogenase: VCD_000435. Alternatively: beta-D-Glucose 6-phosphate + NAD+ <=> D-Glucono-1,5-lactone 6-phosphate + NADH + H+ (R10907, EC 1.1.1.363). Catalysed by glucose-6-phosphate 1-dehydrogenase: VCD_000435.
Step 2: D-Glucono-1,5-lactone 6-phosphate => 6-Phospho-D-gluconate. D-Glucono-1,5-lactone 6-phosphate + H2O <=> 6-Phospho-D-gluconate (R02035, EC 3.1.1.31). Catalysed by 6-phosphogluconolactonase: VCD_000434.
Step 3: 6-Phospho-D-gluconate => D-Ribulose 5-phosphate. 6-Phospho-D-gluconate + NADP+ <=> D-Ribulose 5-phosphate + CO2 + NADPH + H+ (R01528, EC 1.1.1.44). Catalysed by 6-phosphogluconate dehydrogenase: VCD_000433. Alternatively: 6-Phospho-D-gluconate + NAD+ <=> D-Ribulose 5-phosphate + CO2 + NADH + H+ (R10221, EC 1.1.1.343). Catalysed by 6-phosphogluconate dehydrogenase: VCD_000433.

Glyoxylate cycle (module M00012, complete in this genome)
Step 1: Acetyl-CoA + Oxaloacetate <=> Citrate. Reaction R00351 (VCD_002275, VCD_003002), as in step 1 of module M00009.
Step 2: Citrate => cis-Aconitate. Reaction R01325 (VCD_003805), as in step 2 of module M00009.
Step 3: cis-Aconitate => Isocitrate. Reaction R01900 (VCD_003805), as in step 2 of module M00009.
Step 4: Isocitrate => Glyoxylate. Isocitrate <=> Succinate + Glyoxylate (R00479, EC 4.1.3.1). Catalysed by isocitrate/methylisocitrate lyase: VCD_003589.
Step 5: Acetyl-CoA + Glyoxylate <=> (S)-Malate. (S)-Malate + CoA <=> Acetyl-CoA + H2O + Glyoxylate (R00472, EC 2.3.3.9). Catalysed by malate synthase: VCD_003591.
Step 6: (S)-Malate <=> Oxaloacetate. Reaction R00342 (VCD_001175), as in step 10 of module M00009.

Pentose phosphate pathway, non-oxidative phase, fructose-6P => ribose-5P (module M00007, complete in this genome)
Step 1: D-Fructose 6-phosphate + D-Glyceraldehyde 3-phosphate <=> D-Erythrose 4-phosphate + D-Xylulose 5-phosphate (R01067, EC 2.2.1.1). Catalysed by transketolase: VCD_000697, VCD_001133.
Step 2: D-Erythrose 4-phosphate + D-Fructose 6-phosphate <=> Sedoheptulose 7-phosphate + D-Glyceraldehyde 3-phosphate. Sedoheptulose 7-phosphate + D-Glyceraldehyde 3-phosphate <=> D-Erythrose 4-phosphate + D-Fructose 6-phosphate (R08575, EC 2.2.1.2). Catalysed by transaldolase: VCD_000698.
Step 3: Sedoheptulose 7-phosphate + D-Glyceraldehyde 3-phosphate <=> D-Ribose 5-phosphate + D-Xylulose 5-phosphate (R01641, EC 2.2.1.1). Catalysed by transketolase: VCD_000697, VCD_001133.
Step 4: D-Xylulose 5-phosphate <=> D-Ribulose 5-phosphate. D-Ribulose 5-phosphate <=> D-Xylulose 5-phosphate (R01529, EC 5.1.3.1). Catalysed by ribulose-phosphate 3-epimerase: VCD_001738.
Step 5: D-Ribulose 5-phosphate <=> D-Ribose 5-phosphate. Reaction R01056. No gene is listed for this step.

Entner-Doudoroff pathway, glucose-6P => glyceraldehyde-3P + pyruvate (module M00008, complete in this genome)
Step 1: beta-D-Glucose 6-phosphate => D-Glucono-1,5-lactone 6-phosphate. Reaction R02736 (VCD_000435), as in step 1 of module M00006.
Step 2: D-Glucono-1,5-lactone 6-phosphate => 6-Phospho-D-gluconate. Reaction R02035 (VCD_000434), as in step 2 of module M00006.
Step 3: 6-Phospho-D-gluconate => 2-Dehydro-3-deoxy-6-phospho-D-gluconate. 6-Phospho-D-gluconate <=> 2-Dehydro-3-deoxy-6-phospho-D-gluconate + H2O (R02036, EC 4.2.1.12). Catalysed by phosphogluconate dehydratase: VCD_001332.
Step 4: 2-Dehydro-3-deoxy-6-phospho-D-gluconate <=> D-Glyceraldehyde 3-phosphate + Pyruvate (R05605, EC 4.1.2.14). Catalysed by 2-dehydro-3-deoxyphosphogluconate aldolase / (4S)-4-hydroxy-2-oxoglutarate aldolase: VCD_001335.

Glycine cleavage system (module M00621, complete in this genome)
Step 1: Glycine + Lipoylprotein <=> [Protein]-S8-aminomethyldihydrolipoyllysine + CO2 (R03425, EC 1.4.4.2). Catalysed by glycine cleavage system P protein (glycine dehydrogenase): VCD_000998.
Step 2: [Protein]-S8-aminomethyldihydrolipoyllysine + Tetrahydrofolate <=> Dihydrolipoylprotein + 5,10-Methylenetetrahydrofolate + Ammonia (R04125, EC 2.1.2.10). Catalysed by glycine cleavage system T protein (aminomethyltransferase): VCD_000994.
Step 3: Dihydrolipoylprotein => Lipoylprotein. Dihydrolipoylprotein + NAD+ <=> Lipoylprotein + NADH + H+ (R03815, EC 1.8.1.4). Catalysed by dihydrolipoyl dehydrogenase: VCD_001725, VCD_001943.
Step 4: From the substrate of step 2: Glycine + Tetrahydrofolate => Ammonia + 5,10-Methylenetetrahydrofolate. Glycine + Tetrahydrofolate + NAD+ <=> 5,10-Methylenetetrahydrofolate + Ammonia + CO2 + NADH + H+ (R01221, EC 1.4.1.27). Catalysed by glycine cleavage system P protein (glycine dehydrogenase): VCD_000998; dihydrolipoyl dehydrogenase: VCD_001725, VCD_001943; glycine cleavage system T protein (aminomethyltransferase): VCD_000994; glycine cleavage system H protein: VCD_000997.

Serine biosynthesis, glycerate-3P => serine (module M00020, complete in this genome)
Step 1: 3-Phospho-D-glycerate => 3-Phosphonooxypyruvate. 3-Phospho-D-glycerate + NAD+ <=> 3-Phosphonooxypyruvate + NADH + H+ (R01513, EC 1.1.1.95). Catalysed by D-3-phosphoglycerate dehydrogenase / 2-oxoglutarate reductase: VCD_000692, VCD_001875.
Step 2: 3-Phosphonooxypyruvate => O-Phospho-L-serine. O-Phospho-L-serine + 2-Oxoglutarate <=> 3-Phosphonooxypyruvate + L-Glutamate (R04173, EC 2.6.1.52). Catalysed by phosphoserine aminotransferase: VCD_003184.
Step 3: O-Phospho-L-serine => L-Serine. O-Phospho-L-serine + H2O <=> L-Serine + Orthophosphate (R00582, EC 3.1.3.3). Catalysed by phosphoserine phosphatase: VCD_002003.

Pyruvate oxidation, pyruvate => acetyl-CoA (module M00307, complete in this genome)
Step 1: Pyruvate + Thiamin diphosphate => 2-(alpha-Hydroxyethyl)thiamine diphosphate. Pyruvate + Thiamin diphosphate <=> 2-(alpha-Hydroxyethyl)thiamine diphosphate + CO2 (R00014, EC 1.2.4.1). Catalysed by pyruvate dehydrogenase E1 component: VCD_001941.
Step 2: 2-(alpha-Hydroxyethyl)thiamine diphosphate + Enzyme N6-(lipoyl)lysine <=> [Dihydrolipoyllysine-residue acetyltransferase] S-acetyldihydrolipoyllysine + Thiamin diphosphate (R03270, EC 1.2.4.1). Catalysed by pyruvate dehydrogenase E1 component: VCD_001941.
Step 3: [Dihydrolipoyllysine-residue acetyltransferase] S-acetyldihydrolipoyllysine => Acetyl-CoA + Enzyme N6-(dihydrolipoyl)lysine. Acetyl-CoA + Enzyme N6-(dihydrolipoyl)lysine <=> CoA + [Dihydrolipoyllysine-residue acetyltransferase] S-acetyldihydrolipoyllysine (R02569, EC 2.3.1.12). Catalysed by pyruvate dehydrogenase E2 component (dihydrolipoyllysine-residue acetyltransferase): VCD_001942.
* Alternative to steps 1-3: Pyruvate => Acetyl-CoA. Pyruvate + CoA + NAD+ <=> Acetyl-CoA + CO2 + NADH + H+ (R00209, EC 1.2.1.104). Catalysed by pyruvate dehydrogenase E1 component: VCD_001941; dihydrolipoyl dehydrogenase: VCD_001725, VCD_001943; pyruvate dehydrogenase E2 component (dihydrolipoyllysine-residue acetyltransferase): VCD_001942. Alternatively: 2 Reduced ferredoxin + Acetyl-CoA + CO2 + 2 H+ <=> 2 Oxidized ferredoxin + Pyruvate + CoA (R01196, EC 1.2.7.1). Catalysed by pyruvate-ferredoxin/flavodoxin oxidoreductase: VCD_000798. Alternatively: Pyruvate + CoA + Oxidized flavodoxin <=> Acetyl-CoA + CO2 + Reduced flavodoxin (R10866, EC 1.2.8.1). Catalysed by pyruvate-ferredoxin/flavodoxin oxidoreductase: VCD_000798.
Step 4: Enzyme N6-(dihydrolipoyl)lysine => Enzyme N6-(lipoyl)lysine. Reaction R07618 (VCD_001725, VCD_001943), as in step 6 of module M00009.

Cysteine biosynthesis, serine => cysteine (module M00021, complete in this genome)
Step 1: L-Serine => O-Acetyl-L-serine. L-Serine + Acetyl-CoA <=> O-Acetyl-L-serine + CoA (R00586, EC 2.3.1.30). Catalysed by serine O-acetyltransferase: VCD_001715, VCD_003411, VCD_003415.
Step 2: O-Acetyl-L-serine + Hydrogen sulfide => L-Cysteine. O-Acetyl-L-serine + Hydrogen sulfide <=> L-Cysteine + Acetate (R00897, EC 2.5.1.47). Catalysed by cysteine synthase: VCD_003370.

Phosphate acetyltransferase-acetate kinase pathway, acetyl-CoA => acetate (module M00579, complete in this genome)
Step 1: Acetyl-CoA <=> Acetyl phosphate. Acetyl-CoA + Orthophosphate <=> CoA + Acetyl phosphate (R00230, EC 2.3.1.8). Catalysed by phosphate acetyltransferase: VCD_003244.
Step 2: Acetyl phosphate <=> Acetate. ATP + Acetate <=> ADP + Acetyl phosphate (R00315, EC 2.7.2.1). Catalysed by acetate kinase: VCD_000020, VCD_003243.

Reductive pentose phosphate cycle (Calvin cycle) (module M00165, partly present)
Step 1: CO2 + D-Ribulose 1,5-bisphosphate => 3-Phospho-D-glycerate. Reaction R00024. No gene is listed for this step.
Step 2: 3-Phospho-D-glycerate <=> 3-Phospho-D-glyceroyl phosphate. Reaction R01512 (VCD_001128), as in step 3 of module M00002.
Step 3: 3-Phospho-D-glyceroyl phosphate <=> D-Glyceraldehyde 3-phosphate. Reaction R01061 (VCD_000485, VCD_002367), as in step 2 of module M00002.
Step 4: D-Glyceraldehyde 3-phosphate <=> Glycerone phosphate. Reaction R01015 (VCD_001697), as in step 1 of module M00002.
Step 5: D-Glyceraldehyde 3-phosphate + Glycerone phosphate <=> D-Fructose 1,6-bisphosphate. D-Fructose 1,6-bisphosphate <=> Glycerone phosphate + D-Glyceraldehyde 3-phosphate (R01068, EC 4.1.2.13). Catalysed by fructose-bisphosphate aldolase, class II: VCD_001127.
Step 6: D-Fructose 1,6-bisphosphate => D-Fructose 6-phosphate. D-Fructose 1,6-bisphosphate + H2O <=> D-Fructose 6-phosphate + Orthophosphate (R00762, EC 3.1.3.11). Catalysed by fructose-1,6-bisphosphatase II: VCD_001680; fructose-1,6-bisphosphatase I: VCD_001818.
Step 7: D-Fructose 6-phosphate + D-Glyceraldehyde 3-phosphate <=> D-Erythrose 4-phosphate + D-Xylulose 5-phosphate. Reaction R01067 (VCD_000697, VCD_001133), as in step 1 of module M00007.
Step 8: D-Erythrose 4-phosphate + Glycerone phosphate => Sedoheptulose 1,7-bisphosphate. Sedoheptulose 1,7-bisphosphate <=> Glycerone phosphate + D-Erythrose 4-phosphate (R01829, EC 4.1.2.13). Catalysed by fructose-bisphosphate aldolase, class II: VCD_001127.
Step 9: From the product of step 7: D-Erythrose 4-phosphate + D-Fructose 6-phosphate <=> Sedoheptulose 7-phosphate + D-Glyceraldehyde 3-phosphate. Reaction R08575 (VCD_000698), as in step 2 of module M00007.
Step 10: From the product of step 8: Sedoheptulose 1,7-bisphosphate => Sedoheptulose 7-phosphate. Reaction R01845. No gene is listed for this step.
Step 11: Sedoheptulose 7-phosphate + D-Glyceraldehyde 3-phosphate <=> D-Ribose 5-phosphate + D-Xylulose 5-phosphate. Reaction R01641 (VCD_000697, VCD_001133), as in step 3 of module M00007.
Step 12: D-Ribose 5-phosphate <=> D-Ribulose 5-phosphate. Reaction R01056. No gene is listed for this step.
Step 13: From the product of step 11: D-Xylulose 5-phosphate <=> D-Ribulose 5-phosphate. Reaction R01529 (VCD_001738), as in step 4 of module M00007.
Step 14: D-Ribulose 5-phosphate => D-Ribulose 1,5-bisphosphate. ATP + D-Ribulose 5-phosphate <=> ADP + D-Ribulose 1,5-bisphosphate (R01523, EC 2.7.1.19). Catalysed by phosphoribulokinase: VCD_001750.

Glycolysis (Embden-Meyerhof pathway), glucose => pyruvate (module M00001, partly present)
Step 1: alpha-D-Glucose => alpha-D-Glucose 6-phosphate. Reaction R01786 or R02189 or R09085. No gene is listed for this step.
Step 2: alpha-D-Glucose 6-phosphate <=> D-Fructose 6-phosphate (R13199, EC 5.3.1.9). Catalysed by glucose-6-phosphate isomerase: VCD_001250.
Step 3: D-Fructose 6-phosphate => D-Fructose 1,6-bisphosphate. ATP + D-Fructose 6-phosphate <=> ADP + D-Fructose 1,6-bisphosphate (R00756, EC 2.7.1.11). Catalysed by 6-phosphofructokinase 1: VCD_001679.
Step 4: D-Fructose 1,6-bisphosphate <=> Glycerone phosphate + D-Glyceraldehyde 3-phosphate. Reaction R01068 (VCD_001127), as in step 5 of module M00165.
Step 5: Glycerone phosphate <=> D-Glyceraldehyde 3-phosphate. Reaction R01015 (VCD_001697), as in step 1 of module M00002.
Step 6: D-Glyceraldehyde 3-phosphate <=> 3-Phospho-D-glyceroyl phosphate. Reaction R01061 (VCD_000485, VCD_002367), as in step 2 of module M00002.
Step 7: 3-Phospho-D-glyceroyl phosphate <=> 3-Phospho-D-glycerate. Reaction R01512 (VCD_001128), as in step 3 of module M00002.
Step 8: 3-Phospho-D-glycerate <=> 2-Phospho-D-glycerate. Reaction R01518 (VCD_001288), as in step 4 of module M00002.
Step 9: 2-Phospho-D-glycerate <=> Phosphoenolpyruvate. Reaction R00658 (VCD_001907), as in step 5 of module M00002.
Step 10: Phosphoenolpyruvate => Pyruvate. Reaction R00200 (VCD_000611, VCD_001121, VCD_002359), as in step 6 of module M00002.

Reductive citrate cycle (Arnon-Buchanan cycle) (module M00173, partly present)
Step 1: Acetyl-CoA <=> Pyruvate. Reaction R01196 (VCD_000798), as in the alternative to steps 1-3 of module M00307. Alternatively: Reaction R10866 (VCD_000798), as in the alternative to steps 1-3 of module M00307.
Step 2: Pyruvate => Phosphoenolpyruvate. ATP + Pyruvate + H2O <=> AMP + Phosphoenolpyruvate + Orthophosphate (R00199, EC 2.7.9.2). Catalysed by pyruvate, water dikinase: VCD_000351.
Step 3: Phosphoenolpyruvate => Oxaloacetate. Orthophosphate + Oxaloacetate <=> H2O + Phosphoenolpyruvate + CO2 (R00345, EC 4.1.1.31). Catalysed by phosphoenolpyruvate carboxylase: VCD_001717.
Step 4: Oxaloacetate <=> (S)-Malate. Reaction R00342 (VCD_001175), as in step 10 of module M00009.
Step 5: (S)-Malate <=> Fumarate. Reaction R01082 (VCD_003032, VCD_002804), as in step 9 of module M00009.
Step 6: Fumarate <=> Succinate. Reaction R02164 (VCD_002278, VCD_002279, VCD_002276, VCD_002277, VCD_001710, VCD_001709, VCD_001708, VCD_001707), as in step 8 of module M00009.
Step 7: Succinate <=> Succinyl-CoA. Reaction R00405 (VCD_002283, VCD_002282), as in step 7 of module M00009.
Step 8: Succinyl-CoA <=> 2-Oxoglutarate. Reaction R01197. No gene is listed for this step.
Step 9: 2-Oxoglutarate <=> Isocitrate. Reaction R00267 (VCD_003201), as in step 3 of module M00009.
Step 10: Isocitrate => cis-Aconitate. Reaction R01900 (VCD_003805), as in step 2 of module M00009.
Step 11: cis-Aconitate => Citrate. Reaction R01325 (VCD_003805), as in step 2 of module M00009.
Step 12: Citrate => (3S)-Citryl-CoA. Reaction R01322. No gene is listed for this step.
Step 13: (3S)-Citryl-CoA => Oxaloacetate + Acetyl-CoA. Reaction R00354. No gene is listed for this step.

Photorespiration (module M00532, partly present)
Step 1: D-Ribulose 1,5-bisphosphate => 2-Phosphoglycolate + 3-Phospho-D-glycerate. Reaction R03140. No gene is listed for this step.
Step 2: 2-Phosphoglycolate => Glycolate. Reaction R01334. No gene is listed for this step.
Step 3: Glycolate + Oxygen => Glyoxylate + Hydrogen peroxide. Reaction R00475. No gene is listed for this step.
Step 4: Hydrogen peroxide => Oxygen. 2 Hydrogen peroxide <=> Oxygen + 2 H2O (R00009, EC 1.11.1.6). Catalysed by catalase: VCD_002792.
Step 5: From the product of step 3: Glyoxylate + L-Glutamate => 2-Oxoglutarate + Glycine. Glycine + 2-Oxoglutarate <=> Glyoxylate + L-Glutamate (R00372, EC 2.6.1.44). Catalysed by alanine-glyoxylate transaminase / serine-glyoxylate transaminase / serine-pyruvate transaminase: VCD_001231.
* Alternative to step 5: Glyoxylate => Glycine. L-Alanine + Glyoxylate <=> Pyruvate + Glycine (R00369, EC 2.6.1.44). Catalysed by alanine-glyoxylate transaminase / serine-glyoxylate transaminase / serine-pyruvate transaminase: VCD_001231.
Step 6: Glycine => L-Serine. 5,10-Methylenetetrahydrofolate + Glycine + H2O <=> Tetrahydrofolate + L-Serine (R00945, EC 2.1.2.1). Catalysed by glycine hydroxymethyltransferase: VCD_000996, VCD_003394.
Step 7: L-Serine + Glyoxylate <=> Hydroxypyruvate + Glycine (R00588, EC 2.6.1.45). Catalysed by alanine-glyoxylate transaminase / serine-glyoxylate transaminase / serine-pyruvate transaminase: VCD_001231.
Step 8: Hydroxypyruvate => D-Glycerate. D-Glycerate + NAD+ <=> Hydroxypyruvate + NADH + H+ (R01388, EC 1.1.1.29). Catalysed by glycerate dehydrogenase: VCD_001853.
Step 9: D-Glycerate => 3-Phospho-D-glycerate. Reaction R01514. No gene is listed for this step.
Step 10: From the product of step 7: Glycine => Ammonia. Reaction R01221 (VCD_000998, VCD_001725, VCD_001943, VCD_000994, VCD_000997), as in step 4 of module M00621.

Further reactions
* Acetyl-CoA => Malonyl-CoA. ATP + Acetyl-CoA + HCO3- <=> ADP + Orthophosphate + Malonyl-CoA (R00742, EC 6.4.1.2). Catalysed by acetyl-CoA carboxylase, biotin carboxylase subunit: VCD_001325; acetyl-CoA carboxylase biotin carboxyl carrier protein: VCD_001324.
* 3-Hydroxypropionyl-CoA => Propenoyl-CoA. 3-Hydroxypropionyl-CoA <=> Propenoyl-CoA + H2O (R03045, EC 4.2.1.17). Catalysed by 3-hydroxyacyl-CoA dehydrogenase / enoyl-CoA hydratase / 3-hydroxybutyryl-CoA epimerase: VCD_003295; 3-hydroxyacyl-CoA dehydrogenase / enoyl-CoA hydratase / 3-hydroxybutyryl-CoA epimerase / enoyl-CoA isomerase: VCD_001454.
* Crotonoyl-CoA <=> (S)-3-Hydroxybutanoyl-CoA. (S)-3-Hydroxybutanoyl-CoA <=> Crotonoyl-CoA + H2O (R03026, EC 4.2.1.17). Catalysed by 3-hydroxyacyl-CoA dehydrogenase / enoyl-CoA hydratase / 3-hydroxybutyryl-CoA epimerase: VCD_003295; 3-hydroxyacyl-CoA dehydrogenase / enoyl-CoA hydratase / 3-hydroxybutyryl-CoA epimerase / enoyl-CoA isomerase: VCD_001454.
* (S)-3-Hydroxybutanoyl-CoA <=> Acetoacetyl-CoA. (S)-3-Hydroxybutanoyl-CoA + NAD+ <=> Acetoacetyl-CoA + NADH + H+ (R01975, EC 1.1.1.35). Catalysed by 3-hydroxyacyl-CoA dehydrogenase / enoyl-CoA hydratase / 3-hydroxybutyryl-CoA epimerase: VCD_003295; 3-hydroxyacyl-CoA dehydrogenase / enoyl-CoA hydratase / 3-hydroxybutyryl-CoA epimerase / enoyl-CoA isomerase: VCD_001454.
* Acetoacetyl-CoA <=> Acetyl-CoA. 2 Acetyl-CoA <=> CoA + Acetoacetyl-CoA (R00238, EC 2.3.1.9). Catalysed by acetyl-CoA C-acetyltransferase: VCD_000635.
* Acetoacetyl-CoA <=> (R)-3-Hydroxybutanoyl-CoA. (R)-3-Hydroxybutanoyl-CoA + NADP+ <=> Acetoacetyl-CoA + NADPH + H+ (R01977, EC 1.1.1.36). Catalysed by acetoacetyl-CoA reductase: VCD_000634.
* (S)-Malate <=> Pyruvate. (S)-Malate + NAD+ <=> Pyruvate + CO2 + NADH + H+ (R00214, EC 1.1.1.38). Catalysed by malate dehydrogenase (oxaloacetate-decarboxylating): VCD_003155.
* Acetate => Acetyl-CoA. ATP + Acetate + CoA <=> AMP + Diphosphate + Acetyl-CoA (R00235, EC 6.2.1.1). Catalysed by acetyl-CoA synthetase: VCD_001322.
* Formate + Tetrahydrofolate => 10-Formyltetrahydrofolate. Tetrahydrofolate + Formate + ATP <=> ADP + Orthophosphate + 10-Formyltetrahydrofolate (R00943, EC 6.3.4.3). Catalysed by formate--tetrahydrofolate ligase: VCD_000707.
* 10-Formyltetrahydrofolate => 5,10-Methenyltetrahydrofolate. 5,10-Methenyltetrahydrofolate + H2O <=> 10-Formyltetrahydrofolate + H+ (R01655, EC 3.5.4.9). Catalysed by methylenetetrahydrofolate dehydrogenase (NADP+) / methenyltetrahydrofolate cyclohydrolase: VCD_002420.
* 5,10-Methenyltetrahydrofolate => 5,10-Methylenetetrahydrofolate. 5,10-Methylenetetrahydrofolate + NADP+ <=> 5,10-Methenyltetrahydrofolate + NADPH (R01220, EC 1.5.1.5). Catalysed by methylenetetrahydrofolate dehydrogenase (NADP+) / methenyltetrahydrofolate cyclohydrolase: VCD_002420.
* 5,10-Methylenetetrahydrofolate => 5-Methyltetrahydrofolate. 5-Methyltetrahydrofolate + NAD+ <=> 5,10-Methylenetetrahydrofolate + NADH + H+ (R07168, EC 1.5.1.54). Catalysed by methylenetetrahydrofolate reductase (NADH): VCD_001682.
* Oxaloacetate => Phosphoenolpyruvate. ATP + Oxaloacetate <=> ADP + Phosphoenolpyruvate + CO2 (R00341, EC 4.1.1.49). Catalysed by phosphoenolpyruvate carboxykinase (ATP): VCD_001630.
* (S)-Malate <=> Pyruvate + CO2. (S)-Malate + NADP+ <=> Pyruvate + CO2 + NADPH + H+ (R00216, EC 1.1.1.40). Catalysed by malate dehydrogenase (oxaloacetate-decarboxylating)(NADP+): VCD_001687.
* D-Ribose 5-phosphate <=> 5-Phospho-alpha-D-ribose 1-diphosphate. ATP + D-Ribose 5-phosphate <=> AMP + 5-Phospho-alpha-D-ribose 1-diphosphate (R01049, EC 2.7.6.1). Catalysed by ribose-phosphate pyrophosphokinase: VCD_002195.
* Crotonoyl-CoA => Butanoyl-CoA. Butanoyl-CoA + NAD+ <=> Crotonoyl-CoA + NADH + H+ (R01171, EC 1.3.1.44). Catalysed by enoyl-[acyl-carrier protein] reductase / trans-2-enoyl-CoA reductase (NAD+): VCD_002642.
* 2-Oxoglutarate => Succinyl-CoA. 2-Oxoglutarate + CoA + NAD+ <=> Succinyl-CoA + CO2 + NADH + H+ (R08549, EC 1.2.1.105). Catalysed by 2-oxoglutarate dehydrogenase E1 component: VCD_002280; dihydrolipoyl dehydrogenase: VCD_001725, VCD_001943; 2-oxoglutarate dehydrogenase E2 component (dihydrolipoamide succinyltransferase): VCD_002281.
* alpha-D-Glucose 6-phosphate <=> beta-D-Fructose 6-phosphate (R02740, EC 5.3.1.9). Catalysed by glucose-6-phosphate isomerase: VCD_001250.
* L-Serine => Ammonia + Pyruvate. L-Serine <=> Pyruvate + Ammonia (R00220, EC 4.3.1.17, 4.3.1.19). Catalysed by L-serine dehydratase: VCD_000658, VCD_003036; threonine dehydratase: VCD_001495.
* Formate => CO2. Formate + NAD+ <=> H+ + CO2 + NADH (R00519, EC 1.17.1.9). Catalysed by formate dehydrogenase major subunit: VCD_002862; formate dehydrogenase iron-sulfur subunit: VCD_002863; formate dehydrogenase subunit gamma: VCD_002864.
* D-Gluconic acid => 6-Phospho-D-gluconate. ATP + D-Gluconic acid <=> ADP + 6-Phospho-D-gluconate (R01737, EC 2.7.1.12). Catalysed by gluconokinase: VCD_001333.

Modules complete in this genome
* Serine biosynthesis, glycerate-3P => serine (M00020)
* Cysteine biosynthesis, serine => cysteine (M00021)
* Citrate cycle, first carbon oxidation, oxaloacetate => 2-oxoglutarate (M00010)
* Citrate cycle, second carbon oxidation, 2-oxoglutarate => oxaloacetate (M00011)
* Glyoxylate cycle (M00012)
* Glycolysis, core module involving three-carbon compounds (M00002)
* PRPP biosynthesis, ribose-5P => PRPP (M00005)
* Pentose phosphate pathway, oxidative phase, glucose-6P => ribulose-5P (M00006)
* Pentose phosphate pathway, non-oxidative phase, fructose-6P => ribose-5P (M00007)
* Entner-Doudoroff pathway, glucose-6P => glyceraldehyde-3P + pyruvate (M00008)
* Citrate cycle (TCA cycle, Krebs cycle) (M00009)
* Glycine cleavage system (M00621)
* Phosphate acetyltransferase-acetate kinase pathway, acetyl-CoA => acetate (M00579)
* CAM (Crassulacean acid metabolism), dark (M00168)
* Pyruvate oxidation, pyruvate => acetyl-CoA (M00307)
* Methylcitrate cycle (M00982)
